Citrate cycle (TCA cycle) in Actinomyces gerencseriae DSM 6844
Subsystem of 1120943.3 (emmamglass/ProbioticsAndWomensHealth), a genome-scale metabolic model of Actinomyces gerencseriae DSM 6844. It holds 12 reactions and 14 genes.
The model file names no subsystems; reactions are grouped by the subsystem or pathway that their identifiers have in BiGG, VMH, KEGG or MetaCyc, so a group may be only a fragment of its pathway.
The model names genes by KEGG entries, such as caba:SBC2_75270. These are probably homologs, not this organism's own genes.

reaction | equation | compartment | EC | gene rule | PMID
Complex_II | Succinate + Q <=> Fumarate + QH2 | cytosol | 1.3.5.1 | caba:SBC2_75270 or actz:CWT12_10165 or acto:C3V41_06490 or avc:NCTC10951_02946 | -
Fumarate Hydratase | L-Malate <=> H2O + Fumarate | cytosol | 4.2.1.2 | ccv:CCV52592_0433 or acq:AM609_08875 | -
Succinate Thiokinase | CoA + ATP + Succinate <=> Succinyl-CoA + ADP + Phosphate | cytosol | 6.2.1.5 | ane:AN27039_1975 or ahw:NCTC11636_02521 | -
2-oxoacid dehydrogenase family protein | Succinyl-CoA + Dihydrolipoamide-E <=> S-Succinyldihydrolipoamide-E + CoA | cytosol | 2.3.1.61 | avc:NCTC10951_00643 | -
2-oxoglutarate dehydrogenase E1 component, putative / oxoglutarate decarboxylase, putative / alpha-ketoglutaric dehydrogenase, putative | 3-Carboxy-1-hydroxypropyl-ThPP + Enzyme N6-(lipoyl)lysine <=> S-Succinyldihydrolipoamide-E + TPP | cytosol | 1.2.4.2 | ahw:NCTC11636_02448 | -
2-Oxoglutarate Dehydrogenase E1 Component, Putative / Oxoglutarate Decarboxylase, Putative / Alpha-Ketoglutaric Dehydrogenase, Putative | TPP + 2-Oxoglutarate + H+ => 3-Carboxy-1-hydroxypropyl-ThPP + CO2 | cytosol | 1.2.4.2 | ahw:NCTC11636_02448 | -
Malate Dehydrogenase (Nad) | NAD + L-Malate <=> NADH + Oxaloacetate + H+ | cytosol | 1.1.1.299, 1.1.1.37 | acq:AM609_09175 | -
Citrate Synthase | H2O + Acetyl-CoA + Oxaloacetate => Citrate + CoA + H+ | cytosol | 2.3.3.1, 2.3.3.16, 2.3.3.3 | ahw:NCTC11636_02270 | -
Aconitate Hydratase | Citrate <=> H2O + cis-Aconitate | cytosol | 4.2.1.3, 4.2.1.4 | acq:AM609_05655 | -
Aconitate Hydratase, Cytoplasmic, Putative / Citrate Hydro-Lyase/Aconitase, Putative | cis-Aconitate + H2O <=> Isocitrate | cytosol | 4.2.1.3 | acq:AM609_05655 | -
Isocitrate:Nadp+ Oxidoreductase | NADP + Isocitrate <=> NADPH + H+ + Oxalosuccinate | cytosol | 1.1.1.42 | avc:NCTC10951_01410 | -
IDH (ambiguous) | Oxalosuccinate + H+ => CO2 + 2-Oxoglutarate | cytosol | 1.1.1.42, 4.1.1.- | avc:NCTC10951_01410 | -